Cardiolipin Biosynthesis CL(18:2(9Z,12Z)/22:5(7Z,10Z,13Z,16Z,19Z)/14:0/20:4(5Z,8Z,11Z,14Z)) (SMP0659208)

Organism: Rattus norvegicus
Category: Metabolite Pathway / Metabolic

Description:
Cardiolipin (CL) is an important component of the inner mitochondrial membrane where it constitutes about 20% of the total lipid composition. It is essential for the optimal function of numerous enzymes that are involved in mitochondrial energy metabolism (Wikipedia). Cardiolipin biosynthesis occurs mainly in the mitochondria, but there also exists an alternative synthesis route for CDP-diacylglycerol that takes place in the endoplasmic reticulum. This second route may supplement this pathway. All membrane-localized enzymes are coloured dark green in the image. First, dihydroxyacetone phosphate (or glycerone phosphate) from glycolysis is used by the cytosolic enzyme glycerol-3-phosphate dehydrogenase [NAD(+)] to synthesize sn-glycerol 3-phosphate. Second, the mitochondrial outer membrane enzyme glycerol-3-phosphate acyltransferase esterifies an acyl-group to the sn-1 position of sn-glycerol 3-phosphate to form 1-acyl-sn-glycerol 3-phosphate (lysophosphatidic acid or LPA). Third, the enzyme 1-acyl-sn-glycerol-3-phosphate acyltransferase converts LPA into phosphatidic acid (PA or 1,2-diacyl-sn-glycerol 3-phosphate) by esterifying an acyl-group to the sn-2 position of the glycerol backbone. PA is then transferred to the inner mitochondrial membrane to continue cardiolipin synthesis. Fourth, magnesium-dependent phosphatidate cytidylyltransferase catalyzes the conversion of PA into CDP-diacylglycerol. Fifth, CDP-diacylglycerol--glycerol-3-phosphate 3-phosphatidyltransferase synthesizes phosphatidylglycerophosphate (PGP). Sixth, phosphatidylglycerophosphatase and protein-tyrosine phosphatase dephosphorylates PGP to form phosphatidylglycerol (PG). Last, cardiolipin synthase catalyzes the synthesis of cardiolipin by transferring a phosphatidyl group from a second CDP-diacylglycerol to PG. It requires a divalent metal cation cofactor.

References:
PMID 15057822, PMID 22673903, PMID 15489334, PMID 15632090